# Cardiolipin Biosynthesis CL(10:0/12:0/12:0/i-13:0) (SMP0176452, PW178144)

Organism: Homo sapiens
Category: Metabolic

## Description
Cardiolipin (CL) is an important component of the inner mitochondrial membrane where it constitutes about 20% of the total lipid composition. It is essential for the optimal function of numerous enzymes that are involved in mitochondrial energy metabolism (Wikipedia). Cardiolipin biosynthesis occurs mainly in the mitochondria, but there also exists an alternative synthesis route for CDP-diacylglycerol that takes place in the endoplasmic reticulum. This second route may supplement this pathway. All membrane-localized enzymes are coloured dark green in the image. First, dihydroxyacetone phosphate (or glycerone phosphate) from glycolysis is used by the cytosolic enzyme glycerol-3-phosphate dehydrogenase [NAD(+)] to synthesize sn-glycerol 3-phosphate. Second, the mitochondrial outer membrane enzyme glycerol-3-phosphate acyltransferase esterifies an acyl-group to the sn-1 position of sn-glycerol 3-phosphate to form 1-acyl-sn-glycerol 3-phosphate (lysophosphatidic acid or LPA). Third, the enzyme 1-acyl-sn-glycerol-3-phosphate acyltransferase converts LPA into phosphatidic acid (PA or 1,2-diacyl-sn-glycerol 3-phosphate) by esterifying an acyl-group to the sn-2 position of the glycerol backbone. PA is then transferred to the inner mitochondrial membrane to continue cardiolipin synthesis. Fourth, magnesium-dependent phosphatidate cytidylyltransferase catalyzes the conversion of PA into CDP-diacylglycerol. Fifth, CDP-diacylglycerol--glycerol-3-phosphate 3-phosphatidyltransferase synthesizes phosphatidylglycerophosphate (PGP). Sixth, phosphatidylglycerophosphatase and protein-tyrosine phosphatase dephosphorylates PGP to form phosphatidylglycerol (PG). Last, cardiolipin synthase catalyzes the synthesis of cardiolipin by transferring a phosphatidyl group from a second CDP-diacylglycerol to PG. It requires a divalent metal cation cofactor.

## Proteins
Glycerol-3-phosphate dehydrogenase [NAD(+)], cytoplasmic (GPD1, P21695); 1-Acyl-sn-glycerol-3-phosphate acyltransferase epsilon (AGPAT5, Q9NUQ2); Phosphatidate cytidylyltransferase 2 (CDS2, O95674); CDP-diacylglycerol--glycerol-3-phosphate 3-phosphatidyltransferase, mitochondrial (PGS1, Q32NB8); Phosphatidylglycerophosphatase and protein-tyrosine phosphatase 1 (PTPMT1, Q8WUK0); Cardiolipin synthase (CRLS1, Q9UJA2); Glycerol-3-phosphate acyltransferase

## Genes in the diagram
GPAM

## Metabolites
CDP-DG(10:0/12:0); Coenzyme A; Cytidine monophosphate; Cytidine triphosphate; Decanoyl-CoA; Dihydroxyacetone phosphate; Glycerol 3-phosphate; Hydrogen Ion; Lauroyl-CoA; LysoPA(10:0/0:0); NAD; NADH; PA(10:0/12:0); PG(16:0/16:0); PGP(10:0/12:0); Phosphate; Pyrophosphate; Water

## Reactions among these elements
1. Dihydroxyacetone phosphate + NADH => Glycerol 3-phosphate + NAD; enzyme: Glycerol-3-phosphate dehydrogenase [NAD(+)], cytoplasmic (GPD1)
2. Decanoyl-CoA + Glycerol 3-phosphate => Coenzyme A + LysoPA(10:0/0:0); enzyme: Glycerol-3-phosphate acyltransferase (GPAM), glycerol-3-phosphate acyltransferase
3. LysoPA(10:0/0:0) + Lauroyl-CoA => Coenzyme A + PA(10:0/12:0); enzyme: 1-Acyl-sn-glycerol-3-phosphate acyltransferase epsilon

## References
PMID 16678169, PMID 21173190, PMID 22409430, PMID 16460752, PMID 24549054, PMID 7772607, PMID 14702039, PMID 17974005